De Novo Triacylglycerol Biosynthesis TG(18:1(11Z)/18:2(9Z,12Z)/20:2(11Z,14Z)) (SMP0090169, PW091189)

Organism: Rattus norvegicus
Category: Metabolite Pathway / Metabolic

Summary:
A triglyceride (TG, triacylglycerol, TAG, or triacylglyceride) is an ester derived from glycerol and three fatty acids. Triglycerides are the main constituents of body fat in humans and other animals, as well as vegetable fat. They are also present in the blood to enable the bidirectional transference of adipose fat and blood glucose from the liver, and are a major component of human skin oils (Wikipedia). De novo biosynthesis of triglycerides is also known as the phosphatidic acid pathway, and it is mainly associated with the liver and adipose tissue. All membrane-localized enzymes are coloured dark green in the image. First, dihydroxyacetone phosphate (or glycerone phosphate) from glycolysis is used by the cytosolic enzyme glycerol-3-phosphate dehydrogenase [NAD(+)] to synthesize sn-glycerol 3-phosphate. Second, the mitochondrial outer membrane enzyme glycerol-3-phosphate acyltransferase esterifies an acyl-group to the sn-1 position of sn-glycerol 3-phosphate to form 1-acyl-sn-glycerol 3-phosphate (lysophosphatidic acid or LPA). The next three steps are localized to the endoplasmic reticulum membrane. The enzyme 1-acyl-sn-glycerol-3-phosphate acyltransferase converts LPA into phosphatidic acid (1,2-diacyl-sn-glycerol 3-phosphate) by esterifying an acyl-group to the sn-2 position of the glycerol backbone. Next, magnesium-dependent phosphatidate phosphatase catalyzes the conversion of phosphatidic acid into diacylglycerol. Last, the enzyme diacylglycerol O-acyltransferase synthesizes triacylglycerol from diacylglycerol and a fatty acyl-CoA.

Reactions:
1. NADH + Dihydroxyacetone phosphate + Hydrogen Ion => NAD + Glycerol 3-phosphate; catalysed by Glycerol-3-phosphate dehydrogenase [NAD(+)], cytoplasmic (Gpd1l)
2. Glycerol 3-phosphate + cis-Vaccenoyl-CoA => Coenzyme A + LPA(18:1(11Z)/0:0); catalysed by Glycerol-3-phosphate acyltransferase 2, mitochondrial (Gpat2)
3. Transport: LPA(18:1(11Z)/0:0) [Mitochondrial Outer Membrane] => LPA(18:1(11Z)/0:0) [Endoplasmic Reticulum Membrane]
4. Linoleoyl-CoA + LPA(18:1(11Z)/0:0) => Coenzyme A + PA(18:1(11Z)/18:2(9Z,12Z)); catalysed by 1-acylglycerol-3-phosphate O-acyltransferase 1
5. Water + PA(18:1(11Z)/18:2(9Z,12Z)) => DG(18:1(11Z)/18:2(9Z,12Z)/0:0) + Phosphate; catalysed by Lipin 2
6. DG(18:1(11Z)/18:2(9Z,12Z)/0:0) + Eicosadienoyl-CoA => Coenzyme A + TG(18:1(11Z)/18:2(9Z,12Z)/20:2(11Z,14Z)); catalysed by Diacylglycerol O-acyltransferase (Dgat1)

Linked pathways:
Glycolysis via Dihydroxyacetone phosphate

Proteins:
Glycerol-3-phosphate dehydrogenase [NAD(+)] (Gpd1l, D3ZAP9); Glycerol-3-phosphate acyltransferase 2, mitochondrial (Gpat2, D3ZI76); 1-acylglycerol-3-phosphate O-acyltransferase 1; Lipin 2; Diacylglycerol O-acyltransferase 1 (Dgat1, Q9ERM3)

Metabolites:
Coenzyme A; DG(18:1(11Z)/18:2(9Z,12Z)/0:0); Dihydroxyacetone phosphate; Eicosadienoyl-CoA; Glycerol 3-phosphate; Hydrogen Ion; LPA(18:1(11Z)/0:0); Linoleoyl-CoA; NAD; NADH; PA(18:1(11Z)/18:2(9Z,12Z)); Phosphate; TG(18:1(11Z)/18:2(9Z,12Z)/20:2(11Z,14Z)); Water; cis-Vaccenoyl-CoA

References:
PMID 15057822, PMID 22673903